One subsystem of Path2Models BMID000000141175, a genome-scale metabolic model of Listeria seeligeri serovar 1/2b (strain ATCC 35967 / DSM 20751 / CIP 100100 / SLCC 3954): 1 reaction and 2 genes.
The model assigns no subsystems; reactions are grouped by the KEGG pathway of their KEGG reaction, so a group may be only a fragment of its pathway. Arrows are two-way because the pipeline did not curate directions.

reaction | equation | compartment | EC | gene rule | PMID
dTDPglucose 4,6-hydro-lyase | H2O + dTDP-4-dehydro-6-deoxy-alpha-D-glucose <-> dTDP-alpha-D-glucose | intracellular | 4.2.1.46 | rfbB [lse_0973] or MetaCyc_GI10_995_MONOMER | -

Genes: rfbB, MetaCyc_GI10_995_MONOMER

Subsystem: Biosynthesis of vancomycin group antibiotics